# Starch and sucrose metabolism - Geobacillus sp. C56-T3
KEGG pathway gct00500
Organism: Geobacillus sp. C56-T3 (Prokaryotes > Bacteria > Bacilli > Geobacillus)
Projected from a reference pathway through KEGG orthologs, so not all of it need apply to this organism.
Class: Metabolism > Carbohydrate metabolism

[Glycogen biosynthesis, glucose-1P => glycogen/starch (module M00854, partly present)]
1) D-Glucose 1-phosphate => UDP-glucose. UTP + D-Glucose 1-phosphate <=> Diphosphate + UDP-glucose (R00289, EC 2.7.7.9). Catalysed by UTP--glucose-1-phosphate uridylyltransferase: GC56T3_3274, GC56T3_3307.
2) UDP-glucose => Amylose. Reaction R00292. No gene is listed for this step.
3) From the substrate of step 1: D-Glucose 1-phosphate => ADP-glucose. ATP + D-Glucose 1-phosphate <=> Diphosphate + ADP-glucose (R00948, EC 2.7.7.27). Catalysed by glucose-1-phosphate adenylyltransferase: GC56T3_0604, GC56T3_0605.
4) ADP-glucose => Amylose. ADP-glucose + Amylose <=> ADP + Amylose (R02421, EC 2.4.1.21). Catalysed by starch synthase: GC56T3_0606.
5) Amylose => Starch. Reaction R02110. No gene is listed for this step.

[Glycogen degradation, glycogen => glucose-6P (module M00855, partly present)]
1) Starch => D-Glucose 1-phosphate. Starch + Orthophosphate <=> Amylose + D-Glucose 1-phosphate (R02111, EC 2.4.1.1). Catalysed by glycogen phosphorylase: GC56T3_0607; pullulanase: GC56T3_0666.
2) D-Glucose 1-phosphate <=> D-Glucose 6-phosphate (R08639, EC 5.4.2.2). Catalysed by phosphoglucomutase: GC56T3_2964; phosphomannomutase / phosphoglucomutase: GC56T3_0412.

[Further reactions]
- D-Glucose => D-Glucose 6-phosphate. ATP + D-Glucose <=> ADP + D-Glucose 6-phosphate (R00299, EC 2.7.1.2). Catalysed by glucokinase: GC56T3_1045.
- beta-D-Glucose 1-phosphate <=> D-Glucose 6-phosphate (R11310, EC 5.4.2.6). Catalysed by beta-phosphoglucomutase: GC56T3_2406.
- D-Glucose 6-phosphate <=> D-Fructose 6-phosphate (R00771, EC 5.3.1.9). Catalysed by glucose-6-phosphate isomerase: GC56T3_0579.
- alpha,alpha'-Trehalose 6-phosphate => D-Glucose + D-Glucose 6-phosphate. H2O + alpha,alpha'-Trehalose 6-phosphate <=> D-Glucose + D-Glucose 6-phosphate (R00837, EC 3.2.1.93). Catalysed by trehalose-6-phosphate hydrolase: GC56T3_1796.
- alpha,alpha-Trehalose => alpha,alpha'-Trehalose 6-phosphate. alpha,alpha-Trehalose + Protein N(pi)-phospho-L-histidine <=> alpha,alpha'-Trehalose 6-phosphate + Protein histidine (R02780, EC 2.7.1.201). Catalysed by sugar PTS system EIIA component: GC56T3_3425; trehalose PTS system EIIBC or EIIBCA component: GC56T3_1795.
- Cellobiose => 6-Phospho-beta-D-glucosyl-(1,4)-D-glucose. Protein N(pi)-phospho-L-histidine + Cellobiose <=> Protein histidine + 6-Phospho-beta-D-glucosyl-(1,4)-D-glucose (R11172, EC 2.7.1.205). Catalysed by cellobiose PTS system EIIA component: GC56T3_1681, GC56T3_2204; cellobiose PTS system EIIB component: GC56T3_1680, GC56T3_2207; cellobiose PTS system EIIC component: GC56T3_1682, GC56T3_2206.
- 6-Phospho-beta-D-glucosyl-(1,4)-D-glucose => D-Glucose 6-phosphate + D-Glucose. 6-Phospho-beta-D-glucosyl-(1,4)-D-glucose + H2O <=> D-Glucose + D-Glucose 6-phosphate (R00839, EC 3.2.1.86). Catalysed by 6-phospho-beta-glucosidase: GC56T3_3224; 6-phospho-beta-glucosidase: GC56T3_1166, GC56T3_1683, GC56T3_2665.
- Starch <=> Dextrin + Maltose (R02112, EC 3.2.1.1, 3.2.1.133). Catalysed by alpha-amylase: GC56T3_3190; cyclomaltodextrinase / maltogenic alpha-amylase / neopullulanase: GC56T3_2858.
- Maltose => D-Glucose. Maltose + H2O <=> 2 D-Glucose (R00028, EC 3.2.1.20). Catalysed by alpha-glucosidase: GC56T3_2947.
- Maltose => Maltose 6'-phosphate. Protein N(pi)-phospho-L-histidine + Maltose <=> Protein histidine + Maltose 6'-phosphate (R04111, EC 2.7.1.208). Catalysed by sugar PTS system EIIA component: GC56T3_3425.
- Cyclomaltodextrin => Maltodextrin. Cyclomaltodextrin + H2O <=> Maltodextrin (R03122, EC 3.2.1.54). Catalysed by cyclomaltodextrinase / maltogenic alpha-amylase / neopullulanase: GC56T3_2858.
- Maltodextrin => Maltose. Maltodextrin + H2O <=> Maltose (R11262, EC 3.2.1.1, 3.2.1.133). Catalysed by alpha-amylase: GC56T3_3190; cyclomaltodextrinase / maltogenic alpha-amylase / neopullulanase: GC56T3_2858.
- Sucrose => D-Glucose + D-Fructose. Sucrose + H2O <=> D-Fructose + D-Glucose (R00801, EC 3.2.1.20). Catalysed by alpha-glucosidase: GC56T3_2947.
- D-Fructose => D-Fructose 6-phosphate. ATP + D-Fructose <=> ADP + D-Fructose 6-phosphate (R00760, EC 2.7.1.4). Catalysed by fructokinase: GC56T3_3216.
